# Cardiolipin Biosynthesis CL(i-12:0/a-15:0/a-21:0/a-25:0)[rac] (SMP0415441)

Organism: Mus musculus
Category: Metabolite Pathway / Metabolic

## Summary
Cardiolipin (CL) is an important component of the inner mitochondrial membrane where it constitutes about 20% of the total lipid composition. It is essential for the optimal function of numerous enzymes that are involved in mitochondrial energy metabolism (Wikipedia). Cardiolipin biosynthesis occurs mainly in the mitochondria, but there also exists an alternative synthesis route for CDP-diacylglycerol that takes place in the endoplasmic reticulum. This second route may supplement this pathway. All membrane-localized enzymes are coloured dark green in the image. First, dihydroxyacetone phosphate (or glycerone phosphate) from glycolysis is used by the cytosolic enzyme glycerol-3-phosphate dehydrogenase [NAD(+)] to synthesize sn-glycerol 3-phosphate. Second, the mitochondrial outer membrane enzyme glycerol-3-phosphate acyltransferase esterifies an acyl-group to the sn-1 position of sn-glycerol 3-phosphate to form 1-acyl-sn-glycerol 3-phosphate (lysophosphatidic acid or LPA). Third, the enzyme 1-acyl-sn-glycerol-3-phosphate acyltransferase converts LPA into phosphatidic acid (PA or 1,2-diacyl-sn-glycerol 3-phosphate) by esterifying an acyl-group to the sn-2 position of the glycerol backbone. PA is then transferred to the inner mitochondrial membrane to continue cardiolipin synthesis. Fourth, magnesium-dependent phosphatidate cytidylyltransferase catalyzes the conversion of PA into CDP-diacylglycerol. Fifth, CDP-diacylglycerol--glycerol-3-phosphate 3-phosphatidyltransferase synthesizes phosphatidylglycerophosphate (PGP). Sixth, phosphatidylglycerophosphatase and protein-tyrosine phosphatase dephosphorylates PGP to form phosphatidylglycerol (PG). Last, cardiolipin synthase catalyzes the synthesis of cardiolipin by transferring a phosphatidyl group from a second CDP-diacylglycerol to PG. It requires a divalent metal cation cofactor.

## Reactions among these elements
1. Dihydroxyacetone phosphate + NADH => Glycerol 3-phosphate + NAD; enzyme: Glycerol-3-phosphate dehydrogenase [NAD(+)], cytoplasmic (Gpd1)
2. Isododecanoyl-CoA + Glycerol 3-phosphate => Coenzyme A + LysoPA(i-12:0/0:0); enzyme: Glycerol-3-phosphate acyltransferase
3. LysoPA(i-12:0/0:0) + Anteisopentadecanoyl-CoA => PA(i-12:0/a-15:0) + Coenzyme A; enzyme: 1-Acyl-sn-glycerol-3-phosphate acyltransferase epsilon
4. Cytidine triphosphate + PA(i-12:0/a-15:0) => Pyrophosphate + CDP-DG(i-12:0/a-15:0); enzyme: Phosphatidate cytidylyltransferase 2
5. CDP-DG(i-12:0/a-15:0) + Glycerol 3-phosphate => PGP(i-12:0/a-15:0) + Cytidine monophosphate; enzyme: CDP-diacylglycerol--glycerol-3-phosphate 3-phosphatidyltransferase, mitochondrial

## Proteins
Glycerol-3-phosphate dehydrogenase [NAD(+)], cytoplasmic (Gpd1, P13707); Glycerol-3-phosphate dehydrogenase [NAD(+)], cytoplasmic (Gpd1, Q5DTS5); 1-Acyl-sn-glycerol-3-phosphate acyltransferase epsilon (Agpat5, Q9D1E8); 1-acyl-sn-glycerol-3-phosphate acyltransferase epsilon (Agpat5, Q8CGN6); Phosphatidate cytidylyltransferase 2 (Cds2, Q99L43); Phosphatidate cytidylyltransferase 2 (Cds2, Q6NSU1); CDP-diacylglycerol--glycerol-3-phosphate 3-phosphatidyltransferase, mitochondrial (Pgs1, Q8BHF7); CDP-diacylglycerol--glycerol-3-phosphate 3-phosphatidyltransferase, mitochondrial (Pgs1, Q8R4R7); Phosphatidylglycerophosphatase and protein-tyrosine phosphatase 1 (Ptpmt1, Q66GT5); Phosphatidylglycerophosphatase and protein-tyrosine phosphatase 1 (Ptpmt1, Q9D622); Glycerol-3-phosphate acyltransferase; Cardiolipin synthase

## Genes in the diagram
Gpam, Crls1

## Metabolites
Anteisopentadecanoyl-CoA; CDP-DG(a-21:0/a-25:0); CDP-DG(i-12:0/a-15:0); Coenzyme A; Cytidine monophosphate; Cytidine triphosphate; Dihydroxyacetone phosphate; Glycerol 3-phosphate; Hydrogen Ion; Isododecanoyl-CoA; LysoPA(i-12:0/0:0); NAD; NADH; PA(i-12:0/a-15:0); PG(16:0/16:0); PGP(i-12:0/a-15:0); Phosphate; Pyrophosphate; Water

## References
PMID 3027100, PMID 3755721, PMID 3015943, PMID 1721057, PMID 16682971, PMID 16141072